Pyruvate metabolism in Clostridiales bacterium S5-A14a (metagenomic species pangenome msp_1259c)
Subsystem of Gut microbiome atlas model msp_1259c, a genome-scale metabolic model of Clostridiales bacterium S5-A14a (metagenomic species pangenome msp_1259c). It holds 9 reactions.
The model file names no subsystems; reactions are grouped by the subsystem or pathway that their identifiers have in BiGG, VMH, KEGG or MetaCyc, so a group may be only a fragment of its pathway.

1. (S)-Lactate:ferricytochrome-c 2-oxidoreductase, EC 1.1.2.3
   2 Cytochrome c3+ + L-Lactate → Pyruvate + 2 H+ + 2 Cytochrome c2+  (cytosol)

2. Pyruvate:oxygen 2-oxidoreductase (phosphorylating), EC 1.2.3.3
   O2 + Phosphate + Pyruvate + 2 H+ → CO2 + H2O2 + Acetylphosphate  (cytosol)

3. Acetyl phosphate phosphohydrolase, EC 3.6.1.7
   H2O + Acetylphosphate → Phosphate + Acetate + 2 H+  (cytosol)

4. Acetyl-CoA:formate C-acetyltransferase, EC 2.3.1.54
   CoA + Pyruvate → Acetyl-CoA + Formate  (cytosol)

5. ATP:pyruvate,orthophosphate phosphotransferase, EC 2.7.9.1
   PPi + AMP + Phosphoenolpyruvate → ATP + Phosphate + Pyruvate + H+  (cytosol)

6. Acetyl adenylate:CoA ligase (AMP-forming), EC 6.2.1.1
   CoA + Acetyl adenylate → AMP + Acetyl-CoA  (cytosol)

7. Acetate:CoA ligase (AMP-forming), EC 6.2.1.1
   PPi + Acetyl adenylate → ATP + Acetate + H+  (cytosol)

8. S-(2-Hydroxyacyl)glutathione hydrolase, EC 3.1.2.6
   H2O + (R)-S-Lactoylglutathione → GSH + H+ + D-Lactate  (cytosol)

9. NTP:pyruvate O2-phosphotransferase, EC 2.7.1.40
   Phosphoenolpyruvate + NDP → Pyruvate + NTP  (cytosol)